Organism: Bos taurus
Category: Metabolic
Propagated by homology from PW039335

Description:
A triglyceride (TG, triacylglycerol, TAG, or triacylglyceride) is an ester derived from glycerol and three fatty acids. Triglycerides are the main constituents of body fat in humans and other animals, as well as vegetable fat. They are also present in the blood to enable the bidirectional transference of adipose fat and blood glucose from the liver, and are a major component of human skin oils. (Wikipedia) De novo biosynthesis of triglycerides is also known as the phosphatidic acid pathway, and it is mainly associated with the liver and adipose tissue. All membrane-localized enzymes are coloured dark green in the image. First, dihydroxyacetone phosphate (or glycerone phosphate) from glycolysis is used by the cytosolic enzyme glycerol-3-phosphate dehydrogenase [NAD(+)] to synthesize sn-glycerol 3-phosphate. Second, the mitochondrial outer membrane enzyme glycerol-3-phosphate acyltransferase esterifies an acyl-group to the sn-1 position of sn-glycerol 3-phosphate to form 1-acyl-sn-glycerol 3-phosphate (lysophosphatidic acid or LPA). The next three steps are localized to the endoplasmic reticulum membrane. The enzyme 1-acyl-sn-glycerol-3-phosphate acyltransferase converts LPA into phosphatidic acid (1,2-diacyl-sn-glycerol 3-phosphate) by esterifying an acyl-group to the sn-2 position of the glycerol backbone. Next, magnesium-dependent phosphatidate phosphatase catalyzes the conversion of phosphatidic acid into diacylglycerol. Last, the enzyme diacylglycerol O-acyltransferase synthesizes triacylglycerol from diacylglycerol and a fatty acyl-CoA.

Reactions among these elements:
1. Dihydroxyacetone phosphate + NADH => Glycerol 3-phosphate + NAD; enzyme: Glycerol-3-phosphate dehydrogenase [NAD(+)], cytoplasmic (GPD1)
2. Anteisoheneicosanoyl-CoA + Glycerol 3-phosphate => Coenzyme A + LysoPA(a-21:0/0:0); enzyme: Glycerol-3-phosphate acyltransferase (GNPAT)
3. LysoPA(a-21:0/0:0) + Isotridecanoyl-CoA => Coenzyme A + PA(a-21:0/i-13:0); enzyme: 1-Acyl-sn-glycerol-3-phosphate acyltransferase (AGPAT1)
4. PA(a-21:0/i-13:0) + Water => DG(a-21:0/i-13:0/0:0) + Phosphate; enzyme: Phosphatidate phosphatase
5. DG(a-21:0/i-13:0/0:0) + Anteisoheptadecanoyl-CoA => TG(a-21:0/i-13:0/a-17:0) + Coenzyme A; enzyme: Diacylglycerol O-acyltransferase

Proteins:
Glycerol-3-phosphate dehydrogenase [NAD(+)], cytoplasmic (GPD1, Q5EA88)

Metabolites:
Anteisoheneicosanoyl-CoA; Anteisoheptadecanoyl-CoA; Coenzyme A; DG(a-21:0/i-13:0/0:0); Dihydroxyacetone phosphate; Glycerol 3-phosphate; Hydrogen Ion; Isotridecanoyl-CoA; LysoPA(a-21:0/0:0); NAD; NADH; PA(a-21:0/i-13:0); Phosphate; TG(a-21:0/i-13:0/a-17:0); Water

Pathway: De Novo Triacylglycerol Biosynthesis TG(a-21:0/i-13:0/a-17:0) (PW164447)